28026.1097 (emmamglass/ProbioticsAndWomensHealth): Phenylalanine metabolism
Organism: Bifidobacterium pseudocatenulatum
8 reactions and 15 genes.
The model file names no subsystems; reactions are grouped by the subsystem or pathway that their identifiers have in BiGG, VMH, KEGG or MetaCyc, so a group may be only a fragment of its pathway.
The model names genes by KEGG entries, such as mah:MEALZ_0491. These are probably homologs, not this organism's own genes.

- Phenylpyruvate <-> enol-Phenylpyruvate in the cytosol. Phenylpyruvate keto-enol-isomerase (EC 5.3.2.1), encoded by mah:MEALZ_0491.
- S-Adenosyl-L-methionine + Caffeoyl-CoA <-> S-Adenosyl-homocysteine + Feruloyl-CoA + H+ in the cytosol. Caffeoyl-CoA O-methyltransferase (EC 2.1.1.104), encoded by vin:AKJ08_1818 or pmar:B0X71_03695.
- L-Glutamate + Phenylpyruvate <-> 2-Oxoglutarate + L-Phenylalanine in the cytosol. Phenylalanine Transaminase (EC 2.6.1.1, 2.6.1.5, 2.6.1.57), encoded by bpsc:BBPC_0206 or bpsc:BBPC_0257 or dfc:DFI_08260 or bpsc:BBPC_1300.
- 2-Phenylacetamide + H2O + H+ <-> PACT + NH3 in the cytosol. 2-phenylacetamide amidohydrolase (EC 3.5.1.4), encoded by bwd:CT694_13670 or lagg:B0E33_10030.
- ATP + CoA + PACT -> PPi + AMP + 2 H+ + Phenylacetyl-CoA in the cytosol. Phenylacetate-Coa Ligase (EC 6.2.1.30), encoded by kok:KONIH1_00210 or dov:DSCO28_35770 or dwd:DSCW_47150.
- O2 + Phenylacetyl-CoA + NADPH + H+ -> 2-(1,2-Epoxy-1,2-dihydrophenyl)acetyl-CoA + H2O + NADP in the cytosol. Phenylacetyl-Coa:Oxygen Oxidoreductase (1,2-Epoxidizing) (EC 1.14.13.149), encoded by tmr:Tmar_2133.
- NAD + CoA + Acetaldehyde <-> NADH + Acetyl-CoA + H+ in the cytosol. Acetaldehyde Dehydrogenase (Acetylating) (EC 1.2.1.10), encoded by bpsc:BBPC_0335.
- Hippurate + H2O <-> Glycine + Benzoate in the cytosol. N-Benzoylglycine amidohydrolase (EC 3.5.1.32), encoded by pnr:AT302_08725.